Ether lipid metabolism - Campylobacter coli OR12
KEGG pathway ccoo00565
Organism: Campylobacter coli OR12 (Prokaryotes > Bacteria > Campylobacterota > Campylobacter)
Derived from the reference map by orthology, which does not show that the pathway is active here.
Class: Metabolism > Lipid metabolism

[Reactions]
* O-1-Alk-1-enyl-2-acyl-sn-glycero-3-phosphoethanolamine => 1-(1-Alkenyl)-sn-glycero-3-phosphoethanolamine. O-1-Alk-1-enyl-2-acyl-sn-glycero-3-phosphoethanolamine + H2O <=> 1-(1-Alkenyl)-sn-glycero-3-phosphoethanolamine + Carboxylate (R07379, EC 3.1.1.4). Catalysed by phospholipase A1/A2: ATE51_00862.
* 1-Radyl-2-acyl-sn-glycero-3-phosphocholine => 1-Organyl-2-lyso-sn-glycero-3-phosphocholine. 1-Radyl-2-acyl-sn-glycero-3-phosphocholine + H2O <=> 1-Organyl-2-lyso-sn-glycero-3-phosphocholine + Carboxylate (R07387, EC 3.1.1.4). Catalysed by phospholipase A1/A2: ATE51_00862.
